Generic genome-scale metabolic model of Homo sapiens (QuantitativeBiology/ai-hackathon-humangem): Tryptophan metabolism
Organism: Homo sapiens
17 reactions and 21 genes.

- AKG + kynurenine -> 4-hydroxy-2-quinolinecarboxylic acid + glutamate + H2O in the mitochondria. Kynurenine-Oxoglutarate Transaminase (EC 2.6.1.7), encoded by AADAT or KYAT3. PMID 10756023.
- 3-hydroxy-L-kynurenine + AKG <-> glutamate + H2O + xanthurenate in the mitochondria. Kynurenine-Oxoglutarate Transaminase (EC 2.6.1.7), encoded by AADAT. PMID 10559215, 8908429.
- 5-hydroxytryptophol + NADP+ -> 5-hydroxyindoleacetaldehyde + H+ + NADPH in the mitochondria. Alcohol Dehydrogenase (EC 1.1.1.1), encoded by ADHFE1. PMID 10336614. Closed in the default model.
- 5-hydroxyindoleacetaldehyde + H2O + NAD+ -> 5-hydroxyindoleacetate + 2 H+ + NADH in the mitochondria. 5-Hydroxyindoleacetaldehyde:NAD+ Oxidoreductase, Mitochondrial (EC 1.2.1.88), encoded by ALDH2 or ALDH1B1. PMID 11306106.
- H2O + melatonin <-> 6-hydroxymelatonin + 2 H+ in the cytosol. tryptase (melatonin) (EC 3.4.21.59), no gene assigned. PMID 12044950.
- 4 H+ + 3 melatonin + 4 O2- -> 3 formyl-N-acetyl-5-methoxykynurenamine + 2 H2O in the cytosol. glutathione transferase (melatonin) (EC 2.5.1.18), no gene assigned. PMID 12044950.
- 3-hydroxykynurenine-O-beta-D-glucoside + GSH <-> glutathionyl-3-hydroxykynurenine glucoside + H2O in the mitochondria. Glutathione Transferase (EC 2.5.1.18), encoded by MGST1 or GSTZ1 or GSTK1. PMID 10409626.
- crotonyl-CoA + H2O -> (S)-3-hydroxybutyryl-CoA in the mitochondria. (S)-3-hydroxybutanoyl-CoA hydro-lyase (EC 4.2.1.17), encoded by ECHS1. PMID 1735445, 8012501, 8188243, 13295248.
- (S)-3-hydroxybutyryl-CoA + NAD+ -> acetoacetyl-CoA + H+ + NADH in the mitochondria. (S)-3-Hydroxybutanoyl-CoA:NAD+ oxidoreductase (EC 1.1.1.35, 1.1.1.211), encoded by HSD17B10 and HADHA and HADH. PMID 10231530, 10329704, 1651711, 1735445, 6773478, 7150615, 8188243, 8687463, 9553139, 8687463, 10231530.
- acetoacetyl-CoA + CoA <-> 2 acetyl-CoA in the mitochondria. acetyl-CoA:acetyl-CoA C-acetyltransferase (EC 2.3.1.9), encoded by ACAT1. PMID 10064897, 10806397, 1121274, 11330060, 15733928, 1679347, 16927236, 17236799, 1735445, 1979337, 3194209, 6131897, 6378901, 7911016, 8241273, 3709573.
- H2O + melatonin <-> H+ + melatonin radical in the cytosol. peptidyl-dipeptidase A (melatonin) (EC 3.4.15.1), no gene assigned. PMID 12044950.
- melatonin radical -> cyclic-3-hydroxymelatonin + H+ in the cytosol. melatonin radical to cyclic-3-hydroxymelatonin conversion, no gene assigned. PMID 12044950.
- 2-amino-3-carboxymuconate semialdehyde -> H+ + H2O + quinolinate in the cytosol. 2-amino-3-carboxymuconate semialdehyde to quinolinate conversion, no gene assigned.
- 3-hydroxy-L-kynurenine + H+ -> 3-hydroxykynurenamine + CO2 in the cytosol. dopa decarboxylase (3-hydroxy-L-kynurenine) (EC 4.1.1.28), encoded by DDC.
- 3-hydroxykynurenamine + O2 -> 4,8-dihydroxyquinoline + H+ + H2O2 + NH3 in the cytosol. 3-Hydroxykynurenamine:oxygen oxidoreductase(deaminating)(flavin-containing) (EC 1.4.3.4), encoded by MAOB or MAOA.
- H2O + indole-3-acetaldehyde + NAD+ -> 2 H+ + indoleacetate + NADH in the mitochondria. Indole-3-acetaldehyde:NAD+ oxidoreductase (EC 1.2.1.4, 1.2.1.5), encoded by ALDH2 or ALDH1B1 or ALDH7A1.
- H+ + melatonin + NADPH + O2 -> 6-hydroxymelatonin + H2O + NADP+ in the cytosol. unspecific monooxygenase (melatonin) (EC 1.14.14.1), encoded by CYP1B1 or CYP1A1 or CYP1A2 or CYP2C19. Closed in the default model.

Genes: ALDH2, ALDH1B1, AADAT, KYAT3, ADHFE1, MGST1, GSTZ1, GSTK1, ECHS1, HSD17B10, HADHA, HADH, ACAT1, DDC, MAOB, MAOA, ALDH7A1, CYP1B1, CYP1A1, CYP1A2, CYP2C19